# Nucleotide metabolism - Rissa tridactyla (black-legged kittiwake)
KEGG pathway rtd01232
Organism: Rissa tridactyla (black-legged kittiwake) (Eukaryotes > Animals > Birds > other Neoaves)
The steps and any description are KEGG's general ones. This genome's genes are matched to them by orthology.
Class: Pathway map

[Deoxyribonucleotide biosynthesis, ADP/GDP/CDP/UDP => dATP/dGTP/dCTP/dUTP (module M00053, complete in this genome)]
1) ADP => dADP. dADP + Thioredoxin disulfide + H2O <=> Thioredoxin + ADP (R02017, EC 1.17.4.1). Catalysed by ribonucleoside-diphosphate reductase subunit M1: RRM1 (128913157); ribonucleoside-diphosphate reductase subunit M2: RRM2B (128905694), RRM2 (128907261).
2) dADP <=> dATP. ATP + dADP <=> ADP + dATP (R01137, EC 2.7.4.6). Catalysed by nucleoside-diphosphate kinase: NME6 (128900481), NME7 (128911790), 128913474, 128913476, 128914069, 128917914, 128917915; adenylate/nucleoside-diphosphate kinase: AK9 (128907002).
3) New starting compound: GDP => dGDP. dGDP + Thioredoxin disulfide + H2O <=> GDP + Thioredoxin (R02019, EC 1.17.4.1). Catalysed by ribonucleoside-diphosphate reductase subunit M1: RRM1; ribonucleoside-diphosphate reductase subunit M2: RRM2B, RRM2.
4) dGDP <=> dGTP. ATP + dGDP <=> ADP + dGTP (R01857, EC 2.7.4.6). Catalysed by nucleoside-diphosphate kinase: NME6, NME7, 128913474, 128913476, 128914069, 128917914, 128917915; adenylate/nucleoside-diphosphate kinase: AK9.
5) New starting compound: CDP => dCDP. dCDP + Thioredoxin disulfide + H2O <=> Thioredoxin + CDP (R02024, EC 1.17.4.1). Catalysed by ribonucleoside-diphosphate reductase subunit M1: RRM1; ribonucleoside-diphosphate reductase subunit M2: RRM2B, RRM2.
6) dCDP <=> dCTP. ATP + dCDP <=> ADP + dCTP (R02326, EC 2.7.4.6). Catalysed by nucleoside-diphosphate kinase: NME6, NME7, 128913474, 128913476, 128914069, 128917914, 128917915; adenylate/nucleoside-diphosphate kinase: AK9.
7) New starting compound: UDP <=> dUDP. dUDP + Thioredoxin disulfide + H2O <=> Thioredoxin + UDP (R02018, EC 1.17.4.1). Catalysed by ribonucleoside-diphosphate reductase subunit M1: RRM1; ribonucleoside-diphosphate reductase subunit M2: RRM2B, RRM2.
8) dUDP <=> dUTP. ATP + dUDP <=> ADP + dUTP (R02331, EC 2.7.4.6). Catalysed by nucleoside-diphosphate kinase: NME6, NME7, 128913474, 128913476, 128914069, 128917914, 128917915; adenylate/nucleoside-diphosphate kinase: AK9.

[Adenine ribonucleotide degradation, AMP => Urate (module M00958, complete in this genome)]
1) AMP => IMP. AMP + H2O <=> IMP + Ammonia (R00181, EC 3.5.4.6). Catalysed by AMP deaminase: AMPD1 (128900209), AMPD3 (128909036).
2) IMP => Inosine. IMP + H2O <=> Inosine + Orthophosphate (R01126, EC 3.1.3.5). Catalysed by 5'-nucleotidase: NT5C1B (128907468), 128909477, NT5C2 (128911379), NT5M (128914217), NT5C (128918099), NT5C1A (128918991), 128919555; 5'-nucleotidase: NT5E (128907006).
3) From the substrate of step 1: AMP => Adenosine. AMP + H2O <=> Adenosine + Orthophosphate (R00183, EC 3.1.3.5). Catalysed by 5'-nucleotidase: NT5C1B, 128909477, NT5C2, NT5M, NT5C, NT5C1A, 128919555; 5'-nucleotidase: NT5E.
4) Adenosine => Inosine. Adenosine + H2O <=> Inosine + Ammonia (R01560, EC 3.5.4.4). Catalysed by adenosine deaminase: ADA (128916737); purine-nucleoside/S-methyl-5'-thioadenosine phosphorylase / adenosine deaminase: LACC1 (128904120); adenosine deaminase CECR1: ADA2 (128907264).
5) Inosine <=> Hypoxanthine. Inosine + Orthophosphate <=> Hypoxanthine + alpha-D-Ribose 1-phosphate (R01863, EC 2.4.2.1). Catalysed by purine-nucleoside phosphorylase: PNP (128909286); purine-nucleoside/S-methyl-5'-thioadenosine phosphorylase / adenosine deaminase: LACC1.
6) Hypoxanthine => Xanthine. Hypoxanthine + NAD+ + H2O <=> Xanthine + NADH + H+ (R01768, EC 1.17.1.4). Catalysed by xanthine dehydrogenase/oxidase: XDH (128906948). Alternatively: Hypoxanthine + Oxygen + H2O <=> Xanthine + Hydrogen peroxide (R01769, EC 1.17.3.2). Catalysed by xanthine dehydrogenase/oxidase: XDH.
7) Xanthine => Urate. Xanthine + NAD+ + H2O <=> Urate + NADH + H+ (R02103, EC 1.17.1.4). Catalysed by xanthine dehydrogenase/oxidase: XDH. Alternatively: Xanthine + H2O + Oxygen <=> Urate + Hydrogen peroxide (R02107, EC 1.17.3.2). Catalysed by xanthine dehydrogenase/oxidase: XDH.

[Pyrimidine deoxyribonucleotide biosynthesis, UDP => dTTP (module M00938, complete in this genome)]
1) UDP <=> dUDP. Reaction R02018 (RRM1, RRM2B, RRM2), as in step 7 of module M00053.
2) dUDP <=> dUTP. Reaction R02331 (NME6, NME7, 128913474, 128913476, 128914069, 128917914, 128917915, AK9), as in step 8 of module M00053.
3) dUTP => dUMP. dUTP + H2O <=> dUMP + Diphosphate (R02100, EC 3.6.1.23). Catalysed by dUTP diphosphatase: DUT (128914781).
4) dUMP => dTMP. dUMP + 5,10-Methylenetetrahydrofolate <=> Dihydrofolate + dTMP (R02101, EC 2.1.1.45). Catalysed by thymidylate synthase: TYMS (128906136).
5) dTMP => dTDP. ATP + dTMP <=> ADP + dTDP (R02094, EC 2.7.4.9). Catalysed by dTMP kinase: DTYMK (128911444).
6) dTDP <=> dTTP. ATP + dTDP <=> ADP + dTTP (R02093, EC 2.7.4.6). Catalysed by nucleoside-diphosphate kinase: NME6, NME7, 128913474, 128913476, 128914069, 128917914, 128917915; adenylate/nucleoside-diphosphate kinase: AK9.

[Adenine ribonucleotide biosynthesis, IMP => ADP,ATP (module M00049, complete in this genome)]
1) IMP => N6-(1,2-Dicarboxyethyl)-AMP. GTP + IMP + L-Aspartate <=> GDP + Orthophosphate + N6-(1,2-Dicarboxyethyl)-AMP (R01135, EC 6.3.4.4). Catalysed by adenylosuccinate synthase: ADSS2 (128906962), ADSS1 (128908905).
2) N6-(1,2-Dicarboxyethyl)-AMP => AMP. N6-(1,2-Dicarboxyethyl)-AMP <=> Fumarate + AMP (R01083, EC 4.3.2.2). Catalysed by adenylosuccinate lyase: ADSL (128917115).
3) AMP <=> ADP. ATP + AMP <=> 2 ADP (R00127, EC 2.7.4.3). Catalysed by adenylate kinase: AK7 (128908048), AK5 (128913878), AK4 (128914168), AK8 (128917440), AK1 (128917710), AK2 (128918769); adenylate kinase: AK6 (128902154); adenylate/nucleoside-diphosphate kinase: AK9. Alternatively: Nucleoside triphosphate + AMP <=> NDP + ADP (R00333, EC 2.7.4.10). Catalysed by nucleoside-triphosphate--adenylate kinase: AK3 (128903122).
4) ADP <=> ATP. ATP + NDP <=> ADP + Nucleoside triphosphate (R00331, EC 2.7.4.6). Catalysed by nucleoside-diphosphate kinase: NME6, NME7, 128913474, 128913476, 128914069, 128917914, 128917915; adenylate/nucleoside-diphosphate kinase: AK9.

[Guanine ribonucleotide biosynthesis, IMP => GDP,GTP (module M00050, complete in this genome)]
1) IMP => Xanthosine 5'-phosphate. IMP + NAD+ + H2O <=> Xanthosine 5'-phosphate + NADH + H+ (R01130, EC 1.1.1.205). Catalysed by IMP dehydrogenase: IMPDH2 (128915741).
2) Xanthosine 5'-phosphate => GMP. ATP + Xanthosine 5'-phosphate + Ammonia <=> AMP + Diphosphate + GMP (R01230, EC 6.3.5.2). Catalysed by GMP synthase (glutamine-hydrolysing): GMPS (128910774). Alternatively: ATP + Xanthosine 5'-phosphate + L-Glutamine + H2O <=> AMP + Diphosphate + GMP + L-Glutamate (R01231, EC 6.3.5.2). Catalysed by GMP synthase (glutamine-hydrolysing): GMPS.
3) GMP <=> GDP. ATP + GMP <=> ADP + GDP (R00332, EC 2.7.4.8). Catalysed by guanylate kinase: GUK1 (128904821).
4) GDP <=> GTP. ATP + GDP <=> ADP + GTP (R00330, EC 2.7.4.6). Catalysed by nucleoside-diphosphate kinase: NME6, NME7, 128913474, 128913476, 128914069, 128917914, 128917915; adenylate/nucleoside-diphosphate kinase: AK9.

[Pyrimidine ribonucleotide biosynthesis, UMP => UDP/UTP,CDP/CTP (module M00052, complete in this genome)]
1) UMP <=> UDP. ATP + UMP <=> ADP + UDP (R00158, EC 2.7.4.14). Catalysed by UMP-CMP kinase: CMPK1 (128913260); UMP-CMP kinase 2, mitochondrial: CMPK2 (128906752).
2) UDP <=> UTP. ATP + UDP <=> ADP + UTP (R00156, EC 2.7.4.6). Catalysed by nucleoside-diphosphate kinase: NME6, NME7, 128913474, 128913476, 128914069, 128917914, 128917915; adenylate/nucleoside-diphosphate kinase: AK9.
3) UTP => CTP. ATP + UTP + Ammonia <=> ADP + Orthophosphate + CTP (R00571, EC 6.3.4.2). Catalysed by CTP synthase: CTPS2 (128904533), CTPS1 (128918940). Alternatively: ATP + UTP + L-Glutamine + H2O <=> ADP + Orthophosphate + CTP + L-Glutamate (R00573, EC 6.3.4.2). Catalysed by CTP synthase: CTPS2, CTPS1.
4) CTP <=> CDP. ATP + CDP <=> ADP + CTP (R00570, EC 2.7.4.6). Catalysed by nucleoside-diphosphate kinase: NME6, NME7, 128913474, 128913476, 128914069, 128917914, 128917915; adenylate/nucleoside-diphosphate kinase: AK9.

[Guanine ribonucleotide degradation, GMP => Urate (module M00959, complete in this genome)]
1) GMP => Guanosine. GMP + H2O <=> Guanosine + Orthophosphate (R01227, EC 3.1.3.5). Catalysed by 5'-nucleotidase: NT5C1B, 128909477, NT5C2, NT5M, NT5C, NT5C1A, 128919555; 5'-nucleotidase: NT5E.
2) Guanosine <=> Guanine. Guanosine + Orthophosphate <=> Guanine + alpha-D-Ribose 1-phosphate (R02147, EC 2.4.2.1). Catalysed by purine-nucleoside phosphorylase: PNP; purine-nucleoside/S-methyl-5'-thioadenosine phosphorylase / adenosine deaminase: LACC1.
3) Guanine => Xanthine. Guanine + H2O <=> Xanthine + Ammonia (R01676, EC 3.5.4.3). Catalysed by guanine deaminase: GDA (128902787).
4) Xanthine => Urate. Reaction R02103 (XDH), as in step 7 of module M00958. Alternatively: Reaction R02107 (XDH), as in step 7 of module M00958.

[Further reactions]
ADP => AMP. ADP + H2O <=> AMP + Orthophosphate (R00122, EC 3.6.1.5). Catalysed by apyrase: ENTPD3 (128905135), ENTPD1 (128911284), 128917362, 128917477, 128917503.
Adenine <=> AMP. AMP + Diphosphate <=> Adenine + 5-Phospho-alpha-D-ribose 1-diphosphate (R00190, EC 2.4.2.7). Catalysed by adenine phosphoribosyltransferase: APRT (128908467).
Hypoxanthine => IMP. IMP + Diphosphate <=> Hypoxanthine + 5-Phospho-alpha-D-ribose 1-diphosphate (R01132, EC 2.4.2.8). Catalysed by hypoxanthine phosphoribosyltransferase: 128909326, HPRT1 (128914983).
GDP => GMP. GDP + H2O <=> GMP + Orthophosphate (R00328, EC 3.6.1.5, 3.6.1.6). Catalysed by apyrase: ENTPD3, ENTPD1, 128917362, 128917477, 128917503; ectonucleoside triphosphate diphosphohydrolase 5/6: ENTPD6 (128907533), ENTPD5 (128908619); soluble calcium-activated nucleotidase 1: CANT1 (128918124); ectonucleoside triphosphate diphosphohydrolase 4: ENTPD4 (128919609).
GMP => IMP. IMP + Ammonia + NADP+ <=> GMP + NADPH + H+ (R01134, EC 1.7.1.7). Catalysed by GMP reductase: GMPR (128905465).
Deoxyguanosine => dGMP. ATP + Deoxyguanosine <=> ADP + dGMP (R01967, EC 2.7.1.113). Catalysed by deoxycitidine/deoxyadenosine/deoxyguanosine kinase: DCK (128909885), 128916382; deoxyguanosine kinase: DGUOK (128900106).
dGMP => Deoxyguanosine. dGMP + H2O <=> Deoxyguanosine + Orthophosphate (R01968, EC 3.1.3.5, 3.1.3.89). Catalysed by 5'-nucleotidase: NT5C1B, 128909477, NT5C2, NT5M, NT5C, NT5C1A, 128919555; 5'-deoxynucleotidase: HDDC2 (128907669); 5'-nucleotidase: NT5E.
Deoxyguanosine <=> Guanine. Deoxyguanosine + Orthophosphate <=> Guanine + 2-Deoxy-D-ribose 1-phosphate (R01969, EC 2.4.2.1). Catalysed by purine-nucleoside phosphorylase: PNP.
Guanine => GMP. GMP + Diphosphate <=> Guanine + 5-Phospho-alpha-D-ribose 1-diphosphate (R01229, EC 2.4.2.8). Catalysed by hypoxanthine phosphoribosyltransferase: 128909326, HPRT1.
dGMP <=> dGDP. ATP + dGMP <=> ADP + dGDP (R02090, EC 2.7.4.8). Catalysed by guanylate kinase: GUK1.
CDP => CMP. CDP + H2O <=> CMP + Orthophosphate (R00514, EC 3.6.1.5). Catalysed by apyrase: ENTPD3, ENTPD1, 128917362, 128917477, 128917503.
UMP => Uridine. UMP + H2O <=> Uridine + Orthophosphate (R00963, EC 3.1.3.5). Catalysed by 5'-nucleotidase: NT5C1B, 128909477, NT5C2, NT5M, NT5C, NT5C1A, 128919555; 5'-nucleotidase: NT5E.
Uridine => UMP. ATP + Uridine <=> ADP + UMP (R00964, EC 2.7.1.48). Catalysed by uridine kinase: 128907408, UCK2 (128914132), UCKL1 (128916407), UCK1 (128917698).
Uridine => UMP. GTP + Uridine <=> GDP + UMP (R00968, EC 2.7.1.48). Catalysed by uridine kinase: 128907408, UCK2, UCKL1, UCK1.
Uridine <=> Uracil. Uridine + Orthophosphate <=> Uracil + alpha-D-Ribose 1-phosphate (R01876, EC 2.4.2.3). Catalysed by uridine phosphorylase: UPP1 (128906281), UPP2 (128912953).
CMP => Cytidine. CMP + H2O <=> Cytidine + Orthophosphate (R00511, EC 3.1.3.5, 3.1.3.91). Catalysed by 5'-nucleotidase: NT5C1B, 128909477, NT5C2, NT5M, NT5C, NT5C1A, 128919555; 5'-nucleotidase: NT5E; 7-methylguanosine nucleotidase: NT5C3A (128906349), NT5C3B (128919171).
Cytidine => CMP. ATP + Cytidine <=> ADP + CMP (R00513, EC 2.7.1.48). Catalysed by uridine kinase: 128907408, UCK2, UCKL1, UCK1.
CMP <=> CDP. ATP + CMP <=> ADP + CDP (R00512, EC 2.7.4.14). Catalysed by UMP-CMP kinase: CMPK1; UMP-CMP kinase 2, mitochondrial: CMPK2.
Cytidine => CMP. GTP + Cytidine <=> GDP + CMP (R00517, EC 2.7.1.48). Catalysed by uridine kinase: 128907408, UCK2, UCKL1, UCK1.
Cytidine => Uridine. Cytidine + H2O <=> Uridine + Ammonia (R01878, EC 3.5.4.5). Catalysed by cytidine deaminase: CDA (128918497).
dCMP => dUMP. dCMP + H2O <=> dUMP + Ammonia (R01663, EC 3.5.4.12). Catalysed by dCMP deaminase: DCTD (128910697).
dUMP => dUDP. ATP + dUMP <=> ADP + dUDP (R02098, EC 2.7.4.9). Catalysed by dTMP kinase: DTYMK.
dUMP => Deoxyuridine. dUMP + H2O <=> Deoxyuridine + Orthophosphate (R02102, EC 3.1.3.5, 3.1.3.89). Catalysed by 5'-nucleotidase: NT5C1B, 128909477, NT5C2, NT5M, NT5C, NT5C1A, 128919555; 5'-deoxynucleotidase: HDDC2; 5'-nucleotidase: NT5E.
Deoxyuridine => dUMP. ATP + Deoxyuridine <=> ADP + dUMP (R02099, EC 2.7.1.21). Catalysed by thymidine kinase: TK2 (128908689), TK1 (128918181).
dCMP => Deoxycytidine. dCMP + H2O <=> Deoxycytidine + Orthophosphate (R01664, EC 3.1.3.5, 3.1.3.89). Catalysed by 5'-nucleotidase: NT5C1B, 128909477, NT5C2, NT5M, NT5C, NT5C1A, 128919555; 5'-deoxynucleotidase: HDDC2; 5'-nucleotidase: NT5E.
Deoxycytidine => dCMP. ATP + Deoxycytidine <=> ADP + dCMP (R01666, EC 2.7.1.74). Catalysed by deoxycitidine/deoxyadenosine/deoxyguanosine kinase: DCK, 128916382.
dCMP <=> dCDP. ATP + dCMP <=> ADP + dCDP (R01665, EC 2.7.4.14). Catalysed by UMP-CMP kinase: CMPK1; UMP-CMP kinase 2, mitochondrial: CMPK2.
Deoxycytidine => Deoxyuridine. Deoxycytidine + H2O <=> Deoxyuridine + Ammonia (R02485, EC 3.5.4.5). Catalysed by cytidine deaminase: CDA.
dTMP => Thymidine. dTMP + H2O <=> Thymidine + Orthophosphate (R01569, EC 3.1.3.5, 3.1.3.89). Catalysed by 5'-nucleotidase: NT5C1B, 128909477, NT5C2, NT5M, NT5C, NT5C1A, 128919555; 5'-deoxynucleotidase: HDDC2; 5'-nucleotidase: NT5E.
Thymidine => dTMP. ATP + Thymidine <=> ADP + dTMP (R01567, EC 2.7.1.21). Catalysed by thymidine kinase: TK2, TK1.
Thymidine <=> Thymine. Thymidine + Orthophosphate <=> Thymine + 2-Deoxy-D-ribose 1-phosphate (R01570, EC 2.4.2.4). Catalysed by thymidine phosphorylase: TYMP (128909107).
dTDP => dTMP. dTDP + H2O <=> dTMP + Orthophosphate (R02092, EC 3.6.1.5). Catalysed by apyrase: ENTPD3, ENTPD1, 128917362, 128917477, 128917503.
dTTP => dTDP. dTTP + H2O <=> dTDP + Orthophosphate (R02095, EC 3.6.1.5). Catalysed by apyrase: ENTPD3, ENTPD1, 128917362, 128917477, 128917503.
dTTP => dTMP. dTTP + H2O <=> dTMP + Diphosphate (R11323, EC 3.6.1.9, 3.6.1.-). Catalysed by ectonucleotide pyrophosphatase/phosphodiesterase family member 1/3: ENPP1 (128907515), ENPP3 (128907708); putative bifunctional nucleoside triphosphate pyrophosphatase / methyltransferase: ASMTL (128915552).
Adenosine <=> AMP. ATP + Adenosine <=> ADP + AMP (R00185, EC 2.7.1.20). Catalysed by adenosine kinase: ADK (128911705).
Adenosine <=> Adenine. Adenosine + Orthophosphate <=> Adenine + alpha-D-Ribose 1-phosphate (R01561, EC 2.4.2.1). Catalysed by purine-nucleoside phosphorylase: PNP; purine-nucleoside/S-methyl-5'-thioadenosine phosphorylase / adenosine deaminase: LACC1.
Xanthine => Xanthosine 5'-phosphate. Xanthosine 5'-phosphate + Diphosphate <=> Xanthine + 5-Phospho-alpha-D-ribose 1-diphosphate (R02142, EC 2.4.2.8). Catalysed by hypoxanthine phosphoribosyltransferase: 128909326, HPRT1.
Xanthosine 5'-phosphate => Xanthosine. Xanthosine 5'-phosphate + H2O <=> Xanthosine + Orthophosphate (R02719, EC 3.1.3.5). Catalysed by 5'-nucleotidase: NT5C1B, 128909477, NT5C2, NT5M, NT5C, NT5C1A, 128919555; 5'-nucleotidase: NT5E.
Xanthosine <=> Xanthine. Xanthosine + Orthophosphate <=> Xanthine + alpha-D-Ribose 1-phosphate (R02297, EC 2.4.2.1). Catalysed by purine-nucleoside phosphorylase: PNP.
ATP => ADP. ATP + H2O <=> ADP + Orthophosphate (R00086, EC 3.6.1.15, 3.6.1.5, 3.6.1.-). Catalysed by adenosinetriphosphatase: ENTPD2 (128917451); apyrase: ENTPD3, ENTPD1, 128917362, 128917477, 128917503; nucleoside-triphosphatase: NTPCR (128907652).
ATP => AMP. ATP + H2O <=> AMP + Diphosphate (R00087, EC 3.6.1.9). Catalysed by ectonucleotide pyrophosphatase/phosphodiesterase family member 1/3: ENPP1, ENPP3.
GTP => GDP. GTP + H2O <=> GDP + Orthophosphate (R00335, EC 3.6.1.5). Catalysed by apyrase: ENTPD3, ENTPD1, 128917362, 128917477, 128917503.
GTP => GMP. GTP + H2O <=> GMP + Diphosphate (R00426, EC 3.6.1.9). Catalysed by ectonucleotide pyrophosphatase/phosphodiesterase family member 1/3: ENPP1, ENPP3.
UTP => UDP. UTP + H2O <=> UDP + Orthophosphate (R00159, EC 3.6.1.5). Catalysed by apyrase: ENTPD3, ENTPD1, 128917362, 128917477, 128917503.
UTP => UMP. UTP + H2O <=> UMP + Diphosphate (R00662, EC 3.6.1.9, 3.6.1.-). Catalysed by ectonucleotide pyrophosphatase/phosphodiesterase family member 1/3: ENPP1, ENPP3; putative bifunctional nucleoside triphosphate pyrophosphatase / methyltransferase: ASMTL.
CTP => CMP. CTP + H2O <=> CMP + Diphosphate (R00515, EC 3.6.1.9, 3.6.1.-). Catalysed by ectonucleotide pyrophosphatase/phosphodiesterase family member 1/3: ENPP1, ENPP3; putative bifunctional nucleoside triphosphate pyrophosphatase / methyltransferase: ASMTL.
CTP => CDP. CTP + H2O <=> CDP + Orthophosphate (R00569, EC 3.6.1.5). Catalysed by apyrase: ENTPD3, ENTPD1, 128917362, 128917477, 128917503.
XTP => Xanthosine 5'-phosphate. XTP + H2O <=> Xanthosine 5'-phosphate + Diphosphate (R02720, EC 3.6.1.66). Catalysed by XTP/dITP diphosphohydrolase: ITPA (128913839).
dIDP <=> dITP. ATP + dIDP <=> ADP + dITP (R03530, EC 2.7.4.6). Catalysed by nucleoside-diphosphate kinase: NME6, NME7, 128913474, 128913476, 128914069, 128917914, 128917915; adenylate/nucleoside-diphosphate kinase: AK9.
dITP => 2'-Deoxyinosine 5'-phosphate. dITP + H2O <=> 2'-Deoxyinosine 5'-phosphate + Diphosphate (R03531, EC 3.6.1.66). Catalysed by XTP/dITP diphosphohydrolase: ITPA.
2'-Deoxyinosine 5'-phosphate => Deoxyinosine. 2'-Deoxyinosine 5'-phosphate + H2O <=> Deoxyinosine + Orthophosphate (R12958, EC 3.1.3.5, 3.1.3.89). Catalysed by 5'-nucleotidase: NT5C1B, 128909477, NT5C2, NT5M, NT5C, NT5C1A, 128919555; 5'-deoxynucleotidase: HDDC2; 5'-nucleotidase: NT5E.
Deoxyinosine <=> Hypoxanthine. Deoxyinosine + Orthophosphate <=> Hypoxanthine + 2-Deoxy-D-ribose 1-phosphate (R02748, EC 2.4.2.1). Catalysed by purine-nucleoside phosphorylase: PNP.
ITP => IDP. ITP + H2O <=> IDP + Orthophosphate (R00719, EC 3.6.1.5). Catalysed by apyrase: ENTPD3, ENTPD1, 128917362, 128917477, 128917503.
IDP <=> ITP. ATP + IDP <=> ADP + ITP (R00722, EC 2.7.4.6). Catalysed by nucleoside-diphosphate kinase: NME6, NME7, 128913474, 128913476, 128914069, 128917914, 128917915; adenylate/nucleoside-diphosphate kinase: AK9.
IDP => IMP. IDP + H2O <=> IMP + Orthophosphate (R00961, EC 3.6.1.5, 3.6.1.6). Catalysed by apyrase: ENTPD3, ENTPD1, 128917362, 128917477, 128917503; ectonucleoside triphosphate diphosphohydrolase 5/6: ENTPD6, ENTPD5; soluble calcium-activated nucleotidase 1: CANT1; ectonucleoside triphosphate diphosphohydrolase 4: ENTPD4.
dAMP <=> dADP. ATP + dAMP <=> ADP + dADP (R01547, EC 2.7.4.3). Catalysed by adenylate kinase: AK7, AK5, AK4, AK8, AK1, AK2; adenylate kinase: AK6; adenylate/nucleoside-diphosphate kinase: AK9.
dAMP => Deoxyadenosine. dAMP + H2O <=> Deoxyadenosine + Orthophosphate (R02088, EC 3.1.3.5, 3.1.3.89). Catalysed by 5'-nucleotidase: NT5C1B, 128909477, NT5C2, NT5M, NT5C, NT5C1A, 128919555; 5'-deoxynucleotidase: HDDC2; 5'-nucleotidase: NT5E.
Deoxyadenosine => dAMP. ATP + Deoxyadenosine <=> ADP + dAMP (R02089, EC 2.7.1.76). Catalysed by deoxycitidine/deoxyadenosine/deoxyguanosine kinase: DCK, 128916382.
Deoxyadenosine => Deoxyinosine. Deoxyadenosine + H2O <=> Deoxyinosine + Ammonia (R02556, EC 3.5.4.4). Catalysed by adenosine deaminase: ADA; adenosine deaminase CECR1: ADA2.
Deoxyadenosine <=> Adenine. Deoxyadenosine + Orthophosphate <=> Adenine + 2-Deoxy-D-ribose 1-phosphate (R02557, EC 2.4.2.1). Catalysed by purine-nucleoside phosphorylase: PNP.

[Modules complete in this genome]
Adenine ribonucleotide biosynthesis, IMP => ADP,ATP (M00049)
Guanine ribonucleotide biosynthesis, IMP => GDP,GTP (M00050)
Pyrimidine ribonucleotide biosynthesis, UMP => UDP/UTP,CDP/CTP (M00052)
Deoxyribonucleotide biosynthesis, ADP/GDP/CDP/UDP => dATP/dGTP/dCTP/dUTP (M00053)
Pyrimidine deoxyribonucleotide biosynthesis, UDP => dTTP (M00938)
Guanine ribonucleotide degradation, GMP => Urate (M00959)
Adenine ribonucleotide degradation, AMP => Urate (M00958)
